Organism: Homo sapiens
Category: Metabolic

Description
A triglyceride (TG, triacylglycerol, TAG, or triacylglyceride) is an ester derived from glycerol and three fatty acids. Triglycerides are the main constituents of body fat in humans and other animals, as well as vegetable fat. They are also present in the blood to enable the bidirectional transference of adipose fat and blood glucose from the liver, and are a major component of human skin oils. (Wikipedia) De novo biosynthesis of triglycerides is also known as the phosphatidic acid pathway, and it is mainly associated with the liver and adipose tissue. All membrane-localized enzymes are coloured dark green in the image. First, dihydroxyacetone phosphate (or glycerone phosphate) from glycolysis is used by the cytosolic enzyme glycerol-3-phosphate dehydrogenase [NAD(+)] to synthesize sn-glycerol 3-phosphate. Second, the mitochondrial outer membrane enzyme glycerol-3-phosphate acyltransferase esterifies an acyl-group to the sn-1 position of sn-glycerol 3-phosphate to form 1-acyl-sn-glycerol 3-phosphate (lysophosphatidic acid or LPA). The next three steps are localized to the endoplasmic reticulum membrane. The enzyme 1-acyl-sn-glycerol-3-phosphate acyltransferase converts LPA into phosphatidic acid (1,2-diacyl-sn-glycerol 3-phosphate) by esterifying an acyl-group to the sn-2 position of the glycerol backbone. Next, magnesium-dependent phosphatidate phosphatase catalyzes the conversion of phosphatidic acid into diacylglycerol. Last, the enzyme diacylglycerol O-acyltransferase synthesizes triacylglycerol from diacylglycerol and a fatty acyl-CoA.

Proteins
Glycerol-3-phosphate acyltransferase 1, mitochondrial (GPAM, Q9HCL2); Glycerol-3-phosphate dehydrogenase [NAD(+)], cytoplasmic (GPD1, P21695); 1-acyl-sn-glycerol-3-phosphate acyltransferase alpha (AGPAT1, Q99943); Diacylglycerol O-acyltransferase 1 (DGAT1, O75907); Phosphatidate phosphatase LPIN1 (LPIN1, Q14693)

Metabolites
Coenzyme A; DG(16:0/22:5(4Z,7Z,10Z,13Z,16Z)/0:0); Dihydroxyacetone phosphate; Erucoyl-CoA; Glycerol 3-phosphate; Hydrogen Ion; LPA(16:0/0:0); NAD; NADH; Osbondoyl-CoA; PA(16:0/22:5(4Z,7Z,10Z,13Z,16Z)); Palmityl-CoA; Phosphate; TG(16:0/22:5(4Z,7Z,10Z,13Z,16Z)/22:1(13Z)); Water

Reactions and transport
1. NADH + Dihydroxyacetone phosphate + Hydrogen Ion => NAD + Glycerol 3-phosphate; catalyst: Glycerol-3-phosphate dehydrogenase [NAD(+)], cytoplasmic (GPD1)
2. Palmityl-CoA + Glycerol 3-phosphate => Coenzyme A + LPA(16:0/0:0); catalyst: Glycerol-3-phosphate acyltransferase 1, mitochondrial (GPAM)
3. Osbondoyl-CoA + LPA(16:0/0:0) => Coenzyme A + PA(16:0/22:5(4Z,7Z,10Z,13Z,16Z)); catalyst: 1-acyl-sn-glycerol-3-phosphate acyltransferase alpha (AGPAT1)
4. Water + PA(16:0/22:5(4Z,7Z,10Z,13Z,16Z)) => DG(16:0/22:5(4Z,7Z,10Z,13Z,16Z)/0:0) + Phosphate; catalyst: Phosphatidate phosphatase LPIN1 (LPIN1)
5. DG(16:0/22:5(4Z,7Z,10Z,13Z,16Z)/0:0) + Erucoyl-CoA => Coenzyme A + TG(16:0/22:5(4Z,7Z,10Z,13Z,16Z)/22:1(13Z)); catalyst: Diacylglycerol O-acyltransferase 1 (DGAT1)

Linked pathways
Glycolysis via Dihydroxyacetone phosphate

References
PMID 18238778, PMID 21873652, PMID 16214399, PMID 8944226, PMID 24549054, PMID 7772607, PMID 14702039, PMID 17974005

Pathway: De Novo Triacylglycerol Biosynthesis TG(16:0/22:5(4Z,7Z,10Z,13Z,16Z)/22:1(13Z)) (SMP0018081, PW018956)